328814.0 (lanl/friendlyNets): Ubiquinone and other terpenoid-quinone biosynthesis
Organism: Alistipes shahii
11 reactions and 5 genes.
The model file names no subsystems; reactions are grouped by the subsystem or pathway that their identifiers have in BiGG, VMH, KEGG or MetaCyc, so a group may be only a fragment of its pathway.

reaction | equation | compartment | EC | gene rule | PMID
L-Tyrosine:2-oxoglutarate aminotransferase | 2-Oxoglutarate + L-Tyrosine ⇌ L-Glutamate + p-hydroxyphenylpyruvate | cytosol | 2.6.1.1, 2.6.1.5, 2.6.1.57 | WP_149887287.1 or WP_149887287.1 or WP_149887594.1 or WP_015547664.1 or WP_149887287.1 or WP_149887857.1 | -
chorismate pyruvate-lyase (4-hydroxybenzoate-forming) | Chorismate → 4-Hydroxybenzoate + Pyruvate | cytosol | 4.1.3.40 | - | -
all-trans-octaprenyl-diphosphate:4-hydroxybenzoate 3-octaprenyltransferase | 4-Hydroxybenzoate + Farnesylfarnesylgeraniol → 3-Octaprenyl-4-hydroxybenzoate + PPi + H+ | cytosol | 2.5.1.-, 2.5.1.39 | - | -
Chorismate hydroxymutase | Chorismate → Isochorismate | cytosol | 5.4.4.2, 5.4.99.6 | - | -
2-succinyl-5-enolpyruvyl-6-hydroxy-3-cyclohexene-1-carboxylate synthase | Isochorismate + 2-Oxoglutarate + H+ → CO2 + 2-Succinyl-5-enolpyruvyl-6-hydroxy-3-cyclohexene-1-carboxylate | cytosol | 2.2.1.9 | - | -
2-succinyl-6-hydroxy-2,4-cyclohexadiene-1-carboxylate synthase | 2-Succinyl-5-enolpyruvyl-6-hydroxy-3-cyclohexene-1-carboxylate → SHCHC + Pyruvate | cytosol | 4.2.99.20 | - | -
(1R,6R)-6-hydroxy-2-succinylcyclohexa-2,4-diene-1-carboxylate hydrolyase (2-succinylbenzoate-forming) | SHCHC → H2O + Succinylbenzoate | cytosol | 4.2.1.113 | - | -
O-Succinylbenzoate:CoA ligase (AMP-forming) | Succinylbenzoate + ATP + CoA → PPi + AMP + H+ + Succinylbenzoyl-CoA | cytosol | 6.2.1.26 | - | -
rxn03396 | 2-Octaprenyl-6-methoxyphenol + NADPH + O2 → H2O + NADP + H+ + 2-Octaprenyl-6-methoxy-1,4-benzoquinone | cytosol | 1.14.13.- | - | -
rxn03397_c0 | 2-Octaprenyl-6-methoxy-1,4-benzoquinone + S-Adenosyl-L-methionine → S-Adenosyl-homocysteine + 2-Octaprenyl-3-methyl-6-methoxy-1,4-benzoquinone + H+ | cytosol | 2.1.1.201 | WP_015547082.1 | -
2-Octaprenyl-3-methyl-6-methoxy-1,4-benzoquinone ,NADPH2:oxygen oxidoreductase | NADPH + O2 + H+ + 2-Octaprenyl-3-methyl-6-methoxy-1,4-benzoquinone → 2-Octaprenyl-3-methyl-5-hydroxy-6-methoxy-1,4-benzoquinone + H2O + NADP | cytosol | 1.14.13.- | - | -